Path2Models BMID000000142247: N-Glycan biosynthesis
Organism: Phaeobacter gallaeciensis (strain 2.10)
1 reaction and 1 gene.
The model assigns no subsystems; reactions are grouped by the KEGG pathway of their KEGG reaction, so a group may be only a fragment of its pathway. Arrows are two-way because the pipeline did not curate directions.

reaction | equation | compartment | EC | gene rule | PMID
MNXR59218_i: GDPmannose:dolichyl-phosphate O-beta-D-mannosyltransferase | H(+) + GDP-alpha-D-mannose + Dolichyl phosphate <=> Dolichyl phosphate D-mannose + GDP(2-) | intracellular | 2.4.1.83 | PGA2_c25850 | -